Lactobacillus parabuchneri strain FAM23280 (Tjmoutinho/Lactobacillus): Histidine metabolism
Organism: Lentilactobacillus parabuchneri
13 reactions and 12 genes.
The model file names no subsystems; reactions are grouped by the subsystem or pathway that their identifiers have in BiGG, VMH, KEGG or MetaCyc, so a group may be only a fragment of its pathway.

1. 5-Amino-2-oxopentanoate:2-oxoglutarate aminotransferase, EC 2.6.1.9
   2-Oxoglutarate + L-histidinol-phosphate ⇌ L-Glutamate + imidazole acetol-phosphate  (cytosol)
   Genes: 152331__SBML_DOT SBML_DOT__peg_._214

2. N-Formimino-L-glutamate formiminohydrolase, EC 3.5.3.8
   L-Glutamate + Formamide → H2O + N-Formimino-L-glutamate  (cytosol)
   Genes: 152331__SBML_DOT SBML_DOT__peg_._551

3. 5-Formiminotetrahydrofolate:L-glutamate N-formiminotransferase, EC 2.1.2.5
   L-Glutamate + 5-Formiminotetrahydrofolate ⇌ Tetrahydrofolate + N-Formimino-L-glutamate  (cytosol)
   Genes: 152331__SBML_DOT SBML_DOT__peg_._2130

4. L-Histidinol-phosphate phosphohydrolase, EC 3.1.3.15
   H2O + L-histidinol-phosphate → Phosphate + L-Histidinol  (cytosol)
   Genes: 152331__SBML_DOT SBML_DOT__peg_._223

5. L-Histidinol:NAD+ oxidoreductase, EC 1.1.1.23
   NAD + L-Histidinol ⇌ NADH + H+ + L-Histidinal  (cytosol)
   Genes: 152331__SBML_DOT SBML_DOT__peg_._288 or 152331__SBML_DOT SBML_DOT__peg_._288

6. L-Histidinal:NAD+ oxidoreductase, EC 1.1.1.23
   H2O + NAD + L-Histidinal → NADH + 2 H+ + L-Histidine  (cytosol)
   Genes: 152331__SBML_DOT SBML_DOT__peg_._288 or 152331__SBML_DOT SBML_DOT__peg_._288

7. beta-Alanyl-N(pai)-methyl-L-histidine hydrolase, EC 3.4.13.20, 3.4.13.5
   H2O + Anserine ⇌ beta-Alanine + 1-Methylhistidine  (cytosol)
   Genes: 152331__SBML_DOT SBML_DOT__peg_._8

8. N-Formyl-L-aspartate amidohydrolase, EC 3.5.1.15, 3.5.1.8
   H2O + N-Formyl-L-aspartate ⇌ L-Aspartate + Formate  (cytosol)
   Genes: 152331__SBML_DOT SBML_DOT__peg_._1993

9. Phosphoribosyl-ATP pyrophosphohydrolase, EC 3.6.1.31
   H2O + Phosphoribosyl-ATP → PPi + 2 H+ + Phosphoribosyl-AMP  (cytosol)
   Genes: 152331__SBML_DOT SBML_DOT__peg_._215

10. 1-(5-phospho-D-ribosyl)-AMP 1,6-hydrolase, EC 3.5.4.19
   H2O + Phosphoribosyl-AMP ⇌ phosphoribosylformiminoaicar-phosphate  (cytosol)
   Genes: 152331__SBML_DOT SBML_DOT__peg_._215

11. N-(5'-Phospho-D-ribosylformimino)-5-amino-1- (5''-phospho-D-ribosyl)-4-imidazolecarboxamide ketol-isomerase, EC 5.3.1.16
   H+ + phosphoribosylformiminoaicar-phosphate ⇌ phosphoribulosylformimino-AICAR-phosphate  (cytosol)
   Genes: 152331__SBML_DOT SBML_DOT__peg_._218

12. Imidazole-glycerol-3-phosphate synthase, EC 2.4.2.-, 4.1.3.-, 4.3.2.10
   L-Glutamine + phosphoribulosylformimino-AICAR-phosphate → L-Glutamate + 2 H+ + D-erythro-imidazol-glycerol-phosphate + AICAR  (cytosol)
   Genes: 152331__SBML_DOT SBML_DOT__peg_._217

13. D-erythro-1-(Imidazol-4-yl)glycerol 3-phosphate hydro-lyase, EC 4.2.1.19
   D-erythro-imidazol-glycerol-phosphate → H2O + imidazole acetol-phosphate  (cytosol)
   Genes: 152331__SBML_DOT SBML_DOT__peg_._220